One subsystem of SGB_006 (petemeng/metagenomics-best-practices), a genome-scale metabolic model of an organism or community that the file does not name: 3 reactions and 2 genes.

reaction | equation | compartment | EC | gene rule | PMID
2-methyl-4-amino-5-hydroxymethylpyrimidine-diphosphate:4-methyl-5-(2-phosphoethyl)-thiazole 2-methyl-4-aminopyridine-5-methenyltransferase | 4-Methyl-5--2-phosphoethyl-thiazole + 4-Amino-2-methyl-5-diphosphomethylpyrimidine -> PPi + Thiamine phosphate | cytosol | 2.5.1.3 | SGB_006__k141_52907_1 | -
ATP:thiamin-phosphate phosphotransferase | H+ + ATP + Thiamine phosphate -> TPP + ADP | cytosol | 2.7.4.16 | SGB_006__k141_21668_2 | -
thiamine-phosphate diphosphorylase | H+ + 4-Amino-2-methyl-5-diphosphomethylpyrimidine + 2-(2-Carboxy-4-methylthiazol-5-yl)ethyl phosphate -> PPi + CO2 + Thiamine phosphate | cytosol | 2.5.1.3 | SGB_006__k141_52907_1 | -

Genes: SGB_006__k141_21668_2, SGB_006__k141_52907_1

Subsystem: thiamine diphosphate biosynthesis I (E. coli)